Fructose and mannose metabolism in Staphylococcus aureus M0177
Subsystem of AGORA2 Staphylococcus aureus M0177, a genome-scale metabolic model of Staphylococcus aureus M0177, version 2.01. It holds 6 reactions and 6 genes.

1. D-Fructose 1-Phosphate D-Glyceraldehyde-3-Phosphate-Lyase (FBA2), EC 4.1.2.13
   D-Fructose 1-phosphate ⇌ Dihydroxyacetone phosphate + D-Glyceraldehyde  (cytosol)
   Genes: UG9_RS12295
   Rhea 30854; KEGG R02568; MetaNetX MNXR99460

2. Hexokinase (D-Mannose:ATP) (HEX4), EC 2.7.1.1, 2.7.1.7
   ATP + D-Mannose → ADP + H+ + D-Mannose 6-phosphate  (cytosol)
   Rhea 11031; KEGG R01326; MetaNetX MNXR95795

3. Mannose-6-Phosphate Isomerase (MAN6PI), EC 5.3.1.8
   D-Mannose 6-phosphate ⇌ D-Fructose 6-phosphate  (cytosol)
   Genes: UG9_RS14835 or UG9_RS12385
   KEGG R01819; MetaNetX MNXR101382

4. mannitol-1-phosphate 5-dehydrogenase (M1PD), EC 1.1.1.17
   D-Mannitol 1-phosphate + NAD+ ⇌ D-Fructose 6-phosphate + H+ + NADH  (cytosol)
   Genes: UG9_RS12440
   MetaNetX MNXR83262

5. Phosphomannomutase (PMANM), EC 5.4.2.8
   D-Mannose 1-phosphate ⇌ D-Mannose 6-phosphate  (cytosol)
   Genes: UG9_RS14085
   Rhea 11143; KEGG R01818; MetaNetX MNXR101729

6. Hexokinase (D-Fructose:ATP) (HEX7), EC 2.7.1.1, 2.7.1.4
   ATP + D-Fructose → ADP + D-Fructose 6-phosphate + H+  (cytosol)
   Genes: UG9_RS11850
   KEGG R00867; MetaNetX MNXR100614

Genes: UG9_RS12295, UG9_RS11850, UG9_RS12440, UG9_RS14835, UG9_RS12385, UG9_RS14085